Cardiolipin Biosynthesis CL(14:0/14:0/14:1(9Z)/20:1(11Z)) (SMP0096188, PW097211)

Organism: Drosophila melanogaster
Category: Metabolic

Description:
Cardiolipin (CL) is an important component of the inner mitochondrial membrane where it constitutes about 20% of the total lipid composition. It is essential for the optimal function of numerous enzymes that are involved in mitochondrial energy metabolism (Wikipedia). Cardiolipin biosynthesis occurs mainly in the mitochondria, but there also exists an alternative synthesis route for CDP-diacylglycerol that takes place in the endoplasmic reticulum. This second route may supplement this pathway. All membrane-localized enzymes are coloured dark green in the image. First, dihydroxyacetone phosphate (or glycerone phosphate) from glycolysis is used by the cytosolic enzyme glycerol-3-phosphate dehydrogenase [NAD(+)] to synthesize sn-glycerol 3-phosphate. Second, the mitochondrial outer membrane enzyme glycerol-3-phosphate acyltransferase esterifies an acyl-group to the sn-1 position of sn-glycerol 3-phosphate to form 1-acyl-sn-glycerol 3-phosphate (lysophosphatidic acid or LPA). Third, the enzyme 1-acyl-sn-glycerol-3-phosphate acyltransferase converts LPA into phosphatidic acid (PA or 1,2-diacyl-sn-glycerol 3-phosphate) by esterifying an acyl-group to the sn-2 position of the glycerol backbone. PA is then transferred to the inner mitochondrial membrane to continue cardiolipin synthesis. Fourth, magnesium-dependent phosphatidate cytidylyltransferase catalyzes the conversion of PA into CDP-diacylglycerol. Fifth, CDP-diacylglycerol--glycerol-3-phosphate 3-phosphatidyltransferase synthesizes phosphatidylglycerophosphate (PGP). Sixth, phosphatidylglycerophosphatase and protein-tyrosine phosphatase dephosphorylates PGP to form phosphatidylglycerol (PG). Last, cardiolipin synthase catalyzes the synthesis of cardiolipin by transferring a phosphatidyl group from a second CDP-diacylglycerol to PG. It requires a divalent metal cation cofactor.

Steps:
1. NADH + Dihydroxyacetone phosphate + Hydrogen Ion => NAD + Glycerol 3-phosphate; catalyst: Glycerol-3-phosphate dehydrogenase [NAD(+)], cytoplasmic (Gpdh)
2. Tetradecanoyl-CoA + Glycerol 3-phosphate => Coenzyme A + LPA(14:0/0:0); catalyst: BcDNA.GH07066 (mino)
3. LPA(14:0/0:0) + Tetradecanoyl-CoA => Coenzyme A + PA(14:0/14:0); catalyst: 1-acyl-sn-glycerol-3-phosphate acyltransferase (Agpat1)
4. Transport: PA(14:0/14:0) [Mitochondrial Outer Membrane] => PA(14:0/14:0) [Mitochondrial Inner Membrane]
5. PA(14:0/14:0) + Cytidine triphosphate => CDP-DG(14:0/14:0) + Pyrophosphate; catalyst: Phosphatidate cytidylyltransferase (CdsA-RA); EC 2.7.7.41
6. CDP-DG(14:0/14:0) + Glycerol 3-phosphate => Cytidine monophosphate + PGP(14:0/14:0); catalyst: CDP-diacylglycerol--glycerol-3-phosphate 3-phosphatidyltransferase (PL D); EC 2.7.8.5
7. Water + PGP(14:0/14:0) => PG(14:0/14:0) + Phosphate; catalyst: Phosphatidylglycerophosphatase and protein-tyrosine phosphatase 1 (PTPMT1)
8. CDP-DG(14:1(9Z)/20:1(11Z)) + PG(14:0/14:0) => Cytidine monophosphate + CL(14:0/14:0/14:1(9Z)/20:1(11Z)); catalyst: Probable cardiolipin synthase (CMP-forming) (CLS)

Linked pathways:
Glycolysis via Dihydroxyacetone phosphate

Proteins:
Phosphatidate cytidylyltransferase (CdsA-RA, B6IDT4); BcDNA.GH07066 (mino, Q9Y137); 1-acyl-sn-glycerol-3-phosphate acyltransferase (Agpat1, Q9VYJ4); Glycerol-3-phosphate dehydrogenase [NAD(+)], cytoplasmic (Gpdh, Q9VML0); CDP-diacylglycerol--glycerol-3-phosphate 3-phosphatidyltransferase (PL D, Q9VE36); Phosphatidylglycerophosphatase and protein-tyrosine phosphatase 1 (PTPMT1, Q9VCI6); Probable cardiolipin synthase (CMP-forming) (CLS, Q9VBN4)

Metabolites:
CDP-DG(14:0/14:0); CDP-DG(14:1(9Z)/20:1(11Z)); CL(14:0/14:0/14:1(9Z)/20:1(11Z)); Coenzyme A; Cytidine monophosphate; Cytidine triphosphate; Dihydroxyacetone phosphate; Glycerol 3-phosphate; Hydrogen Ion; LPA(14:0/0:0); NAD; NADH; PA(14:0/14:0); PG(14:0/14:0); PGP(14:0/14:0); Phosphate; Pyrophosphate; Tetradecanoyl-CoA; Water